# Cardiolipin Biosynthesis CL(22:5(7Z,10Z,13Z,16Z,19Z)/16:1(9Z)/18:2(9Z,12Z)/20:2(11Z,14Z)) (SMP0689935)

Organism: Rattus norvegicus
Category: Metabolite Pathway / Metabolic

## Description
Cardiolipin (CL) is an important component of the inner mitochondrial membrane where it constitutes about 20% of the total lipid composition. It is essential for the optimal function of numerous enzymes that are involved in mitochondrial energy metabolism (Wikipedia). Cardiolipin biosynthesis occurs mainly in the mitochondria, but there also exists an alternative synthesis route for CDP-diacylglycerol that takes place in the endoplasmic reticulum. This second route may supplement this pathway. All membrane-localized enzymes are coloured dark green in the image. First, dihydroxyacetone phosphate (or glycerone phosphate) from glycolysis is used by the cytosolic enzyme glycerol-3-phosphate dehydrogenase [NAD(+)] to synthesize sn-glycerol 3-phosphate. Second, the mitochondrial outer membrane enzyme glycerol-3-phosphate acyltransferase esterifies an acyl-group to the sn-1 position of sn-glycerol 3-phosphate to form 1-acyl-sn-glycerol 3-phosphate (lysophosphatidic acid or LPA). Third, the enzyme 1-acyl-sn-glycerol-3-phosphate acyltransferase converts LPA into phosphatidic acid (PA or 1,2-diacyl-sn-glycerol 3-phosphate) by esterifying an acyl-group to the sn-2 position of the glycerol backbone. PA is then transferred to the inner mitochondrial membrane to continue cardiolipin synthesis. Fourth, magnesium-dependent phosphatidate cytidylyltransferase catalyzes the conversion of PA into CDP-diacylglycerol. Fifth, CDP-diacylglycerol--glycerol-3-phosphate 3-phosphatidyltransferase synthesizes phosphatidylglycerophosphate (PGP). Sixth, phosphatidylglycerophosphatase and protein-tyrosine phosphatase dephosphorylates PGP to form phosphatidylglycerol (PG). Last, cardiolipin synthase catalyzes the synthesis of cardiolipin by transferring a phosphatidyl group from a second CDP-diacylglycerol to PG. It requires a divalent metal cation cofactor.

## References
PMID 15057822, PMID 22673903, PMID 15489334, PMID 15632090